cdm-no_metals_controlContext_Model (extrevaro/e-merlin): Transport, ABC system
Organism: Pseudomonas putida KT2440
5 reactions and 7 genes.
The model file names no subsystems; reactions are grouped by the subsystem or pathway that their identifiers have in BiGG, VMH, KEGG or MetaCyc, so a group may be only a fragment of its pathway.

- ATP C10H12N5O13P3 [cytosol] + N,N-Dimethylglycine [periplasm] + H2O [cytosol] -> ADP C10H12N5O10P2 [cytosol] + N,N-Dimethylglycine [cytosol] + H+ [cytosol] + Phosphate [cytosol]. Glycine betaine transport via ABC system  periplasm, encoded by PP_0294 and PP_0295 and PP_0296.
- ATP C10H12N5O13P3 [cytosol] + H2O [cytosol] + Phenylacetaldehyde [periplasm] -> ADP C10H12N5O10P2 [cytosol] + H+ [cytosol] + Phenylacetaldehyde [cytosol] + Phosphate [cytosol]. Phenylacetaldehyde transport via ABC system  periplasm, encoded by PP_3466 or (PP_2673 and PP_2676).
- ATP C10H12N5O13P3 [cytosol] + H2O [cytosol] + Phenethylamine [periplasm] -> ADP C10H12N5O10P2 [cytosol] + H+ [cytosol] + Phosphate [cytosol] + Phenethylamine [cytosol]. Phenyl ethylamine transport via ABC system  periplasm, encoded by PP_3466.
- Cis 4 Hydroxy D proline [periplasm] + ATP C10H12N5O13P3 [cytosol] + H2O [cytosol] -> Cis 4 Hydroxy D proline [cytosol] + ADP C10H12N5O10P2 [cytosol] + H+ [cytosol] + Phosphate [cytosol]. Cis 4 Hydroxy D proline transport via ABC system, encoded by PP_1259.
- Trans 4 Hydroxy L proline C5H9NO3 [periplasm] + ATP C10H12N5O13P3 [cytosol] + H2O [cytosol] -> Trans 4 Hydroxy L proline C5H9NO3 [cytosol] + ADP C10H12N5O10P2 [cytosol] + H+ [cytosol] + Phosphate [cytosol]. Trans 4 Hydroxy D proline transport via ABC system, encoded by PP_1259.